One subsystem of C_acetobutylicum (DriesClose/Validation-PaRMMoSaHN), a genome-scale metabolic model of an organism or community that the file does not name: 3 reactions and 1 gene.

reaction | equation | compartment | EC | gene rule | PMID
pyruvate ferredoxin oxidoreductase | H+ + CO2 + Acetyl-CoA + 2 Reducedferredoxin <=> Pyruvate + CoA + 2 Oxidizedferredoxin | cytosol | 1.2.7.1, 1.2.7.2 | BCPNCO_12770 | -
PDH2 | 2 H+ + Pyruvate + CoA + FMN => CO2 + Acetyl-CoA + FMNH2 | cytosol | 1.2.7.1, 1.2.7.2 | BCPNCO_12770 | -
2-oxobutanoate:ferredoxin 2-oxidoreductase (CoA-propionylating) | CoA + 2-Oxobutyrate + 2 Oxidizedferredoxin => H+ + CO2 + Propionyl-CoA + 2 Reducedferredoxin | cytosol | 1.2.7.1, 1.2.7.2 | - | -

Subsystem: PWY-8275